Bacillus_anthracis_str._Ames_SEED_model (yw595/SEED): Pentose phosphate pathway
Organism: Bacillus anthracis str. Ames
5 reactions and 6 genes.

- Glyceraldehyde3-phosphate + Sedoheptulose7-phosphate <=> ribose-5-phosphate + D-Xylulose5-phosphate in the cytosol. Sedoheptulose-7-phosphate:D-glyceraldehyde-3-phosphate (EC 2.2.1.1), encoded by (peg.3144) or (peg.3433).
- D-fructose-6-phosphate + Glyceraldehyde3-phosphate <=> D-Xylulose5-phosphate + D-Erythrose4-phosphate in the cytosol. D-Fructose 6-phosphate:D-glyceraldehyde-3-phosphate glycolaldehyde (EC 2.2.1.1), encoded by (peg.3144) or (peg.3433).
- D-Ribulose5-phosphate <=> D-Xylulose5-phosphate in the cytosol. D-Ribulose-5-phosphate 3-epimerase (EC 5.1.3.1), encoded by peg.3668.
- Glyceraldehyde3-phosphate + Sedoheptulose7-phosphate <=> D-fructose-6-phosphate + D-Erythrose4-phosphate in the cytosol. Sedoheptulose-7-phosphate:D-glyceraldehyde-3-phosphate (EC 2.2.1.2), encoded by (peg.3142) or (peg.626).
- NADP + beta-D-Glucose 6-phosphate <=> NADPH + H+ + 6-phospho-D-glucono-1-5-lactone in the cytosol. beta-D-Glucose-6-phosphate:NADP+ 1-oxoreductase (EC 1.1.1.49), encoded by peg.3145.

Genes: peg.3144, peg.3433, peg.3142, peg.626, peg.3668, peg.3145